One subsystem of SRR9205640.asm1 (Gibbons-Lab/2021_microbiome_course_data), a genome-scale metabolic model of an organism or community that the file does not name: 38 reactions and 29 genes.
The model file names no subsystems; reactions are grouped by the subsystem or pathway that their identifiers have in BiGG, VMH, KEGG or MetaCyc, so a group may be only a fragment of its pathway.

reaction | equation | compartment | EC | gene rule | PMID
L arabinitol transport via passive diffusion | L Arabinitol [extracellular space] <=> L Arabinitol [cytosol] | several | - | - | -
Acetaldehyde reversible transport | Acetaldehyde [extracellular space] <=> Acetaldehyde [cytosol] | several | - | none (spontaneous) | -
Transport of N-Acetyl-L-Glutamate, Diffusion | N-Acetyl-L-glutamate [cytosol] <=> N-Acetyl-L-glutamate [extracellular space] | several | - | - | -
L alanine reversible transport via proton symport | L-Alanine [extracellular space] + H+ [extracellular space] => L-Alanine [cytosol] + H+ [cytosol] | several | - | k141_52_127 | -
Alanine-Sodium symporter | L-Alanine [extracellular space] + Sodium [extracellular space] => L-Alanine [cytosol] + Sodium [cytosol] | several | - | k141_16_162 or k141_52_127 or k141_61_203 | -
L arganine reversible transport via proton symport | L-Arginine [extracellular space] + H+ [extracellular space] => L-Arginine [cytosol] + H+ [cytosol] | several | - | k141_61_203 | -
ARGtiDF | L-Arginine [extracellular space] <=> L-Arginine [cytosol] | several | - | k141_61_203 | -
L-asparagine transport in via sodium symport | L-Asparagine [extracellular space] + Sodium [extracellular space] => L-Asparagine [cytosol] + Sodium [cytosol] | several | - | k141_16_162 | -
Benzoate transport (diffusion) | Benzoate [extracellular space] <=> Benzoate [cytosol] | several | - | none (spontaneous) | -
CAATPS | ATP [cytosol] + 2 Calcium [cytosol] + H2O [cytosol] => ADP [cytosol] + 2 Calcium [extracellular space] + H+ [extracellular space] + Phosphate [cytosol] | several | - | k141_2_15 | -
CO2 transporter via diffusion | CO2 [extracellular space] <=> CO2 [cytosol] | several | - | none (spontaneous) | -
Deoxyribose transport via ABC system | ATP [cytosol] + Deoxyribose [extracellular space] + H2O [cytosol] => ADP [cytosol] + Deoxyribose [cytosol] + H+ [cytosol] + Phosphate [cytosol] | several | - | k141_56_172 | -
D lactate transport via proton symport | H+ [extracellular space] + D-Lactate [extracellular space] => H+ [cytosol] + D-Lactate [cytosol] | several | - | k141_56_149 | -
Iron  II  transport | Fe2+ [extracellular space] => Fe2+ [cytosol] | several | - | k141_10_56 or k141_16_52 or k141_52_120 or k141_8_181 or k141_8_92 | -
Glycoaldehydye reversible transport | Glycolaldehyde [extracellular space] <=> Glycolaldehyde [cytosol] | several | - | - | -
D-glucose transport in via proton symport | D-Glucose [extracellular space] + H+ [extracellular space] => D-Glucose [cytosol] + H+ [cytosol] | several | - | k141_4_313 or k141_63_5 | -
Glycolate transport via diffusion | Glycolate [extracellular space] <=> Glycolate [cytosol] | several | - | - | -
Glycolate transport via proton symport, reversible | Glycolate [extracellular space] + H+ [extracellular space] => Glycolate [cytosol] + H+ [cytosol] | several | - | k141_56_149 | -
Glycine reversible transport via proton symport | Glycine [extracellular space] + H+ [extracellular space] => Glycine [cytosol] + H+ [cytosol] | several | - | k141_52_127 | -
Glycine transport via sodium symport | Glycine [extracellular space] + Sodium [extracellular space] => Glycine [cytosol] + Sodium [cytosol] | several | - | k141_16_162 | -
Guanine transport | Guanine [extracellular space] <=> Guanine [cytosol] | several | - | k141_17_285 | -
H2O transport via diffusion | H2O [extracellular space] <=> H2O [cytosol] | several | - | k141_13_273 (can also be spontaneous) | -
Potassium reversible transport  via proton symport | H+ [extracellular space] + Potassium [extracellular space] => H+ [cytosol] + Potassium [cytosol] | several | - | k141_56_157 or k141_8_202 | -
LYStiDF | L-Lysine [extracellular space] <=> L-Lysine [cytosol] | several | - | k141_61_203 | -
L lactate reversible transport via proton symport | H+ [extracellular space] + L-Lactate [extracellular space] => H+ [cytosol] + L-Lactate [cytosol] | several | - | k141_56_149 | -
D mannose transport in via proton symport | H+ [extracellular space] + D-Mannose [extracellular space] => H+ [cytosol] + D-Mannose [cytosol] | several | - | k141_13_166 or k141_2_50 or k141_36_2 or k141_5_25 | -
Sodium proton antiporter  HNA is 11 | H+ [extracellular space] + Sodium [cytosol] => H+ [cytosol] + Sodium [extracellular space] | several | - | k141_17_177 or k141_61_31 or k141_8_146 or k141_8_99 | -
NO transport (diffusion) | Nitric oxide [extracellular space] <=> Nitric oxide [cytosol] | several | - | - | -
Octadecenoate  n C181  transport in via uniport | Octadecenoate (n-C18:1) [extracellular space] <=> Octadecenoate (n-C18:1) [cytosol] | several | - | - | -
Ornithine transport via diffusion | Ornithine [extracellular space] <=> Ornithine [cytosol] | several | - | k141_61_203 | -
Heme transport | Protoheme [extracellular space] <=> Protoheme [cytosol] | several | - | - | -
L proline reversible transport via proton symport | H+ [extracellular space] + L-Proline [extracellular space] => H+ [cytosol] + L-Proline [cytosol] | several | - | k141_13_273 | -
Spermidine transport in via proton antiport | H+ [extracellular space] + Spermidine [cytosol] => H+ [cytosol] + Spermidine [extracellular space] | several | - | - | -
Succinate transport via proton symport | H+ [extracellular space] + Succinate [extracellular space] => H+ [cytosol] + Succinate [cytosol] | several | - | k141_19_82 | -
Thymine reversible transport via facilated diffusion | Thymine [extracellular space] <=> Thymine [cytosol] | several | - | k141_17_285 | -
Uracil transport via facilated diffusion | Uracil [extracellular space] <=> Uracil [cytosol] | several | - | k141_17_285 or k141_4_445 | -
Urea transport via facilitate diffusion | Urea [extracellular space] <=> Urea [cytosol] | several | - | k141_4_56 | -
D xylose reversible transport | D-Xylose [extracellular space] <=> D-Xylose [cytosol] | several | - | k141_5_25 or k141_61_42 | -

Genes: k141_52_127, k141_16_162, k141_61_203, k141_2_15, k141_56_172, k141_56_149, k141_10_56, k141_16_52, k141_52_120, k141_8_181, k141_8_92, k141_4_313, k141_63_5, k141_17_285, k141_13_273, k141_56_157, k141_8_202, k141_13_166, k141_2_50, k141_36_2, k141_5_25, k141_17_177, k141_61_31, k141_8_146, k141_8_99, k141_19_82, k141_4_445, k141_4_56, k141_61_42

Subsystem: Transport, extracellular